One subsystem of 161879.0 (lanl/friendlyNets), a genome-scale metabolic model of Corynebacterium kroppenstedtii: 12 reactions and 9 genes.
The model file names no subsystems; reactions are grouped by the subsystem or pathway that their identifiers have in BiGG, VMH, KEGG or MetaCyc, so a group may be only a fragment of its pathway.

1. chorismate:L-glutamine aminotransferase, EC 2.6.1.85
   L-Glutamine + Chorismate <=> L-Glutamate + ADC  (cytosol)
   Genes: QRQ65058.1 or QRQ65419.1

2. 7,8-dihydropteroate:L-glutamate ligase (ADP-forming), EC 6.3.2.12, 6.3.2.17
   ATP + L-Glutamate + Dihydropteroate => ADP + Phosphate + H+ + Dihydrofolate  (cytosol)
   Genes: QRQ66024.1 and QRQ66024.1

3. Tetrahydrofolate:L-glutamate gamma-ligase (ADP-forming), EC 6.3.2.17
   ATP + L-Glutamate + Tetrahydrofolate => THF-L-glutamate + ADP + Phosphate + H+  (cytosol)
   Genes: QRQ66024.1

4. 4-amino-4-deoxychorismate pyruvate-lyase, EC 4.1.3.38
   ADC => Pyruvate + H+ + ABEE  (cytosol)
   Genes: QRQ65884.1

5. 2-amino-4-hydroxy-6-hydroxymethyl-7,8-dihydropteridine-diphosphate:4-aminobenzoate 2-amino-4-hydroxydihydropteridine-6-methenyltransferase, EC 2.5.1.15
   ABEE + 2-Amino-4-hydroxy-6-hydroxymethyl-7-8-dihydropteridinediphosphate => PPi + H+ + Dihydropteroate  (cytosol)
   Genes: QRQ64159.1

6. 2-amino-4-hydroxy-6-hydroxymethyl-7,8-dihydropteridine:4-aminobenzoate 2-amino-4-hydroxydihydropteridine-6-methenyltransferase, EC 2.5.1.15
   ABEE + 6-hydroxymethyl dihydropterin <=> H2O + Dihydropteroate  (cytosol)
   Genes: QRQ64159.1

7. GTP 8,9-hydrolase, EC 3.5.4.16
   H2O + GTP => Formamidopyrimidine nucleoside triphosphate  (cytosol)
   Genes: QRQ64158.1

8. formamidopyrimidine nucleoside triphosphate amidohydrolase, EC 3.5.4.16
   Formamidopyrimidine nucleoside triphosphate + H2O <=> 2,5-Diaminopyrimidine nucleoside triphosphate + Formate + H+  (cytosol)
   Genes: QRQ64158.1

9. 2,5-Diaminopyrimidine nucleoside triphosphate mutase, EC 3.5.4.16
   2,5-Diaminopyrimidine nucleoside triphosphate <=> 2,5-Diamino-6-(5'-triphosphoryl-3',4'-trihydroxy-2'-oxopentyl)- amino-4-oxopyrimidine  (cytosol)
   Genes: QRQ64158.1

10. 2-Amino-4-hydroxy-6-(erythro-1,2,3-trihydroxypropyl) dihydropteridine triphosphate hydrolase, EC 3.5.4.16
   2,5-Diamino-6-(5'-triphosphoryl-3',4'-trihydroxy-2'-oxopentyl)- amino-4-oxopyrimidine => 7,8-Dihydroneopterin 3'-triphosphate + H2O  (cytosol)
   Genes: QRQ64158.1 or QRQ64876.1

11. 2-Amino-4-hydroxy-6-(erythro-1,2,3-trihydroxypropyl) dihydropteridine triphosphate phosphohydrolase (alkaline optimum), EC 3.1.3.1
   3 H2O + 7,8-Dihydroneopterin 3'-triphosphate => 3 Phosphate + 3 H+ + Dihydroneopterin  (cytosol)
   Genes: QRQ65784.1

12. 2-amino-4-hydroxy-6-(D-erythro-1,2,3-trihydroxypropyl)-7,8-dihydropteridine glycolaldehyde-lyase, EC 4.1.2.25
   Dihydroneopterin <=> Glycolaldehyde + 6-hydroxymethyl dihydropterin  (cytosol)
   Genes: QRQ64160.1

Subsystem: Folate biosynthesis